One subsystem of 2702.103 (emmamglass/bacterialvaginosis_interactions), a genome-scale metabolic model of Gardnerella vaginalis: 33 reactions and 7 genes.
The model file names no subsystems; reactions are grouped by the subsystem or pathway that their identifiers have in BiGG, VMH, KEGG or MetaCyc, so a group may be only a fragment of its pathway.
The model names genes by KEGG entries, such as gvh:HMPREF9231_0305. These are probably homologs, not this organism's own genes.

reaction | equation | compartment | EC | gene rule | PMID
3-Oxo-Dodecanoyl-[Acyl-Carrier Protein] Reductase | D-3-Hydroxydodecanoyl-[acp] + NADP <-> 3-oxododecanoyl-acp + NADPH | cytosol | 1.1.1.100, 2.3.1.85, 2.3.1.86 | gvh:HMPREF9231_0305 or gvh:HMPREF9231_0565 or dwd:DSCW_59060 | -
3-oxo-dodecanoyl-[acyl-carrier protein] synthase | Decanoyl-ACP + Malonyl-acyl-carrierprotein- <-> CO2 + 3-oxododecanoyl-acp + ACP | cytosol | 2.3.1.179, 2.3.1.180, 2.3.1.41 | gvh:HMPREF9231_0305 | -
3-oxoacyl-[acyl-carrier-protein] synthase | Myristoyl-ACP + Malonyl-acyl-carrierprotein- <-> 3-oxohexadecanoyl-acp + ACP + CO2 | cytosol | 2.3.1.179, 2.3.1.180, 2.3.1.41 | gvh:HMPREF9231_0305 | -
(3R)-3-Hydroxypalmitoyl-[acyl-carrier-protein]:NADP+ oxidoreductase | R-3-hydroxypalmitoyl-acyl-carrierprotein- + NADP + 2 H+ <-> NADPH + 3-oxohexadecanoyl-acp | cytosol | 1.1.1.100, 2.3.1.85, 2.3.1.86 | gvh:HMPREF9231_0305 or gvh:HMPREF9231_0565 or dwd:DSCW_59060 | -
Acetoacetyl-[Acyl-Carrier Protein] Synthase | Acetyl-ACP + Malonyl-acyl-carrierprotein- <-> Acetoacetyl-ACP + CO2 + ACP | cytosol | 2.3.1.179, 2.3.1.180, 2.3.1.41 | gvh:HMPREF9231_0305 | -
(3R)-3-Hydroxybutanoyl-[acyl-carrier protein]:NADP+ oxidoreductase | (R)-3-Hydroxybutanoyl-[acyl-carrier protein] + NADP <-> NADPH + Acetoacetyl-ACP | cytosol | 1.1.1.100, 2.3.1.85, 2.3.1.86 | gvh:HMPREF9231_0305 or gvh:HMPREF9231_0565 or dwd:DSCW_59060 | -
3-Oxoacyl-[Acyl-Carrier-Protein] Synthase Homolog | hexadecanoyl-acp + H+ + Malonyl-acyl-carrierprotein- <-> 3-Oxostearoyl-[acp] + CO2 + ACP | cytosol | 2.3.1.-, 2.3.1.179, 2.3.1.41 | gvh:HMPREF9231_0305 | -
Beta-Ketoacyl-Acp Synthetase | Dodecanoyl-ACP + Malonyl-acyl-carrierprotein- <-> CO2 + 3-oxotetradecanoyl-acp + ACP | cytosol | 2.3.1.179, 2.3.1.180, 2.3.1.41 | gvh:HMPREF9231_0305 | -
3-Oxo-Meristoyl-[Acyl-Carrier Protein] Reductase | HMA + NADP <-> 3-oxotetradecanoyl-acp + NADPH | cytosol | 1.1.1.100, 2.3.1.85, 2.3.1.86 | gvh:HMPREF9231_0305 or gvh:HMPREF9231_0565 or dwd:DSCW_59060 | -
FabD | Malonyl-CoA + H+ + ACP <-> CoA + Malonyl-acyl-carrierprotein- | cytosol | 2.3.1.39, 2.3.1.85, 2.3.1.86 | gvh:HMPREF9231_0305 | -
3-oxo-decanoyl-[acyl-carrier protein] synthase | Octanoyl-ACP + Malonyl-acyl-carrierprotein- <-> 3-oxodecanoyl-acp + CO2 + ACP | cytosol | 2.3.1.179, 2.3.1.180, 2.3.1.41 | gvh:HMPREF9231_0305 | -
(3R)-3-Hydroxydecanoyl-[acyl-carrier-protein]:NADP+ oxidoreductase | (R)-3-Hydroxydecanoyl-[acyl-carrier protein] + NADP <-> NADPH + H+ + 3-oxodecanoyl-acp | cytosol | 1.1.1.100, 2.3.1.85, 2.3.1.86 | gvh:HMPREF9231_0305 or gvh:HMPREF9231_0565 or dwd:DSCW_59060 | -
3-oxoacyl-[acyl-carrier-protein] synthase III, beta-ketoacyl-ACP synthase III / 3-ketoacyl-acyl carrier protein synthase III (KAS III) | Acetyl-CoA + ACP <-> CoA + Acetyl-ACP | cytosol | 2.3.1.179, 2.3.1.180, 2.3.1.38 | gvh:HMPREF9231_0305 | -
3-oxo-hexanoyl-[acyl-carrier protein] synthase | Butyryl-ACP + Malonyl-acyl-carrierprotein- <-> 3-Oxohexanoyl-[acp] + CO2 + ACP | cytosol | 2.3.1.179, 2.3.1.180, 2.3.1.41 | gvh:HMPREF9231_0305 | -
3-Hydroxyhexanoyl-[Acyl-Carrier Protein] Reductase | NADP + D-3-Hydroxyhexanoyl-[acp] <-> NADPH + 3-Oxohexanoyl-[acp] | cytosol | 1.1.1.100, 2.3.1.85, 2.3.1.86 | gvh:HMPREF9231_0305 or gvh:HMPREF9231_0565 or dwd:DSCW_59060 | -
3-oxo-octanoyl-[acyl-carrier protein] synthase | H+ + Hexanoyl-ACP + Malonyl-acyl-carrierprotein- <-> CO2 + 3-oxooctanoyl-acp + ACP | cytosol | 2.3.1.179, 2.3.1.180, 2.3.1.41 | gvh:HMPREF9231_0305 | -
(3R)-3-Hydroxyoctanoyl-[acyl-carrier-protein]:NADP+ oxidoreductase | (R)-3-Hydroxyoctanoyl-[acyl-carrier protein] + NADP <-> 3-oxooctanoyl-acp + NADPH + H+ | cytosol | 1.1.1.100, 2.3.1.85, 2.3.1.86 | gvh:HMPREF9231_0305 or gvh:HMPREF9231_0565 or dwd:DSCW_59060 | -
Trans Dodec-2-Enoyl-[Acp] Reductase | Dodecanoyl-ACP + NAD <-> (2E)-Dodecenoyl-[acp] + NADH + 2 H+ | cytosol | 1.3.1.9, 2.3.1.86 | gvh:HMPREF9231_0305 | -
Fatty-Acid Synthase | D-3-Hydroxydodecanoyl-[acp] <-> H2O + (2E)-Dodecenoyl-[acp] | cytosol | 2.3.1.85, 2.3.1.86, 4.2.1.58 | gvh:HMPREF9231_0305 | -
2enoyl-acp reductase (c10:0) | Decanoyl-ACP + NAD <-> (2E)-Decenoyl-[acp] + NADH + 2 H+ | cytosol | 1.3.1.9, 2.3.1.86 | gvh:HMPREF9231_0305 | -
Fatty-Acid Synthase | (R)-3-Hydroxydecanoyl-[acyl-carrier protein] <-> H2O + H+ + (2E)-Decenoyl-[acp] | cytosol | 2.3.1.85, 2.3.1.86, 4.2.1.58 | gvh:HMPREF9231_0305 | -
Fatty-Acid Synthase | (R)-3-Hydroxyoctanoyl-[acyl-carrier protein] <-> (2E)-Octenoyl-[acp] + H2O | cytosol | 2.3.1.85, 2.3.1.86, 4.2.1.58 | gvh:HMPREF9231_0305 | -
Trans Oct-2-Enoyl-[Acp] Reductase | Octanoyl-ACP + NAD <-> NADH + H+ + (2E)-Octenoyl-[acp] | cytosol | 1.3.1.9, 2.3.1.86 | gvh:HMPREF9231_0305 | -
Fatty-Acid Synthase | HMA <-> (2E)-Tetradecenoyl-[acp] + H2O | cytosol | 2.3.1.85, 2.3.1.86, 4.2.1.59 | gvh:HMPREF9231_0305 | -
C-acyltransferase(decarboxylating, oxoacyl- and enoyl-reducing) | NAD + Myristoyl-ACP <-> NADH + 2 H+ + (2E)-Tetradecenoyl-[acp] | cytosol | 1.3.1.9, 2.3.1.86 | gvh:HMPREF9231_0305 | -
2enoyl-acp reductase (c16:0) | NAD + hexadecanoyl-acp <-> (2E)-Hexadecenoyl-[acp] + NADH + H+ | cytosol | 1.3.1.9, 2.3.1.86 | gvh:HMPREF9231_0305 | -
Fatty-Acid Synthase | 2 H+ + R-3-hydroxypalmitoyl-acyl-carrierprotein- <-> H2O + (2E)-Hexadecenoyl-[acp] | cytosol | 2.3.1.85, 2.3.1.86, 4.2.1.61 | gvh:HMPREF9231_0305 | -
Trans Hex-2-Enoyl-[Acp]-Reductase | Hexanoyl-ACP + NAD <-> (2E)-Hexenoyl-[acp] + NADH + H+ | cytosol | 1.3.1.9, 2.3.1.86 | gvh:HMPREF9231_0305 | -
Fatty-Acid Synthase | D-3-Hydroxyhexanoyl-[acp] <-> H2O + (2E)-Hexenoyl-[acp] | cytosol | 2.3.1.85, 2.3.1.86, 4.2.1.58 | gvh:HMPREF9231_0305 | -
2enoyl-acp reductase (c4:0) | Butyryl-ACP + NAD <-> But-2-enoyl-[acyl-carrier protein] + NADH + 2 H+ | cytosol | 1.3.1.9, 2.3.1.86 | gvh:HMPREF9231_0305 | -
Crotonoyl-[Acyl-Carrier-Protein] Hydratase | (R)-3-Hydroxybutanoyl-[acyl-carrier protein] <-> H2O + But-2-enoyl-[acyl-carrier protein] | cytosol | 4.2.1.58 | gvh:HMPREF9231_0305 | -
ACCOACr | ATP + Acetyl-CoA + H2CO3 -> ADP + Phosphate + H+ + Malonyl-CoA | cytosol | 6.4.1.2 | gvg:HMPREF0421_21230 | -
Acyl-Coenzyme A Ligase | Palmitate + ATP + CoA -> Palmitoyl-CoA + PPi + AMP + H+ | cytosol | 6.2.1.3 | gvh:HMPREF9231_0834 or gvg:HMPREF0421_20805 or gvh:HMPREF9231_0620 | -

Genes: gvh:HMPREF9231_0305, gvh:HMPREF9231_0565, dwd:DSCW_59060, gvg:HMPREF0421_21230, gvh:HMPREF9231_0834, gvg:HMPREF0421_20805, gvh:HMPREF9231_0620

Subsystem: Fatty acid biosynthesis